Phenylalanine metabolism in Saccharomyces cerevisiae S288C
Subsystem of Model Exported from COBRA Toolbox (hongzhonglu/yeast_GEM_multi_omics_analysis), a genome-scale metabolic model of Saccharomyces cerevisiae S288C. It holds 4 reactions and 7 genes.

reaction | equation | compartment | EC | gene rule | PMID
r_0169: aldehyde dehydrogenase (2-phenylethanol, NAD) | H+ + NADH + phenylacetaldehyde => 2-phenylethanol + NAD | cytoplasm | - | ADH5 [YBR145W] or SFA1 [YDL168W] or ADH1 [YOL086C] | -
r_0170: aldehyde dehydrogenase (2-phenylethanol, NAD) | H+ + NADH + phenylacetaldehyde => 2-phenylethanol + NAD | cytoplasm | - | ADH4 [YGL256W] or ADH3 [YMR083W] | -
r_0171: aldehyde dehydrogenase (2-phenylethanol, NADP) | H+ + NADPH + phenylacetaldehyde => 2-phenylethanol + NADP(+) | cytoplasm | - | ADH7 [YCR105W] or ADH6 [YMR318C] | -
r_4568: R06790 | H+ + phenylacetic acid => 4-hydroxyphenyl acetate | cytoplasm | - | - | -